EMBL GEMs Eubacterium siraeum DSM 15702: Membrane Lipid Metabolism
Organism: Eubacterium siraeum DSM 15702
27 reactions and 4 genes.
The model file names no subsystems; reactions are grouped by the subsystem or pathway that their identifiers have in BiGG, VMH, KEGG or MetaCyc, so a group may be only a fragment of its pathway.

- Tetradecenoyl-CoA (n-C14:1CoA) <-> Trans-Tetradec-2-enoyl-CoA in the cytosol. 3-cis-2-trans-enoyl-CoA isomerase (EC 5.3.3.8), encoded by WP_005356931.1.
- Hexadecenoyl-CoA (n-C16:1CoA) <-> Trans-Hexadec-2-enoyl-CoA in the cytosol. 3-cis-2-trans-enoyl-CoA isomerase (EC 5.3.3.8), encoded by WP_005356931.1.
- FAD + Palmitoyl-CoA (n-C16:0CoA) <-> FADH2 + Trans-Hexadec-2-enoyl-CoA in the cytosol. Acyl-CoA dehydrogenase (hexadecanoyl-CoA) (EC 1.3.99.3), no gene assigned.
- Octadecenoyl-CoA (n-C18:1CoA) <-> Trans-Octadec-2-enoyl-CoA in the cytosol. 3-cis-2-trans-enoyl-CoA isomerase (EC 5.3.3.8), encoded by WP_005356931.1.
- (S)-3-Hydroxyoctadecanoyl-CoA <-> H2O + Trans-Octadec-2-enoyl-CoA in the cytosol. 3-hydroxyacyl-CoA dehydratase (3-hydroxyoctadecanoyl-CoA) (EC 4.2.1.134), no gene assigned.
- (S)-3-Hydroxyoctadecanoyl-CoA + NAD+ -> 3-Oxooctadecanoyl-CoA + H+ + NADH in the cytosol. 3-hydroxyacyl-CoA dehydrogenase (3-oxooctadecanoyl-CoA) (EC 1.1.1.35), encoded by WP_005356931.1.
- 3-Oxooctadecanoyl-CoA + CoA <-> Acetyl-CoA + Palmitoyl-CoA (n-C16:0CoA) in the cytosol. Acetyl-CoA acyltransferase (hexadecanoyl-CoA), (r), no gene assigned.
- Acetyl-CoA + ATP + Bicarbonate -> ADP + H+ + Malonyl-CoA + Phosphate in the cytosol. Acetyl-CoA carboxylase (EC 6.4.1.2), no gene assigned.
- Acyl carrier protein + Malonyl-CoA <-> CoA + Malonyl-[acyl-carrier protein] in the cytosol. Malonyl-CoA-ACP transacylase (EC 2.3.1.86), no gene assigned.
- Acetyl-ACP + H+ + Malonyl-[acyl-carrier protein] -> Acyl carrier protein + Acetoacetyl-ACP + CO2 in the cytosol. Beta-ketoacyl-ACP synthase (EC 2.3.1.86), encoded by WP_005356458.1 or WP_005356462.1.
- Acyl carrier protein + Acetyl-CoA <-> Acetyl-ACP + CoA in the cytosol. Acetyl-CoA ACP transacylase (EC 2.3.1.86), encoded by WP_005356458.1 or WP_005356462.1 or (WP_005356458.1 and WP_005356469.1).
- Acetyl-CoA + H+ + Malonyl-[acyl-carrier protein] -> Acetoacetyl-ACP + CO2 + CoA in the cytosol. Beta-ketoacyl-ACP synthase (2) (EC 2.3.1.180), encoded by WP_005356458.1 or WP_005356462.1.
- H+ + Malonyl-[acyl-carrier protein] -> Acetyl-ACP + CO2 in the cytosol. Malonyl-ACP decarboxylase (EC 4.1.1.87), encoded by WP_005356458.1 or WP_005356462.1.
- Acetoacetyl-CoA + H+ + NADH <-> (S)-3-Hydroxybutanoyl-CoA + NAD+ in the cytosol. 3-hydroxyacyl-CoA dehydrogenase (acetoacetyl-CoA) (EC 1.1.1.35), no gene assigned.
- (S)-3-Hydroxybutanoyl-CoA + NAD+ -> Acetoacetyl-CoA + H+ + NADH in the cytosol. 3-hydroxyacyl-CoA dehydrogenase (acetoacetyl-CoA) (EC 1.1.1.35), encoded by WP_005356931.1.
- 3-Oxohexanoyl-CoA + H+ + NADH <-> (S)-3-Hydroxyhexanoyl-CoA + NAD+ in the cytosol. 3-hydroxyacyl-CoA dehydrogenase (3-oxohexanoyl-CoA) (EC 1.1.1.35), no gene assigned.
- (S)-3-Hydroxyhexanoyl-CoA + NAD+ -> 3-Oxohexanoyl-CoA + H+ + NADH in the cytosol. 3-hydroxyacyl-CoA dehydrogenase (3-oxohexanoyl-CoA) (EC 1.1.1.35), encoded by WP_005356931.1.
- 3-Oxooctanoyl-CoA + H+ + NADH <-> (S)-3-Hydroxyoctanoyl-CoA + NAD+ in the cytosol. 3-hydroxyacyl-CoA dehydrogenase (3-oxooctanoyl-CoA) (EC 1.1.1.35), no gene assigned.
- (S)-3-Hydroxyoctanoyl-CoA + NAD+ -> 3-Oxooctanoyl-CoA + H+ + NADH in the cytosol. 3-hydroxyacyl-CoA dehydrogenase (3-oxooctanoyl-CoA) (EC 1.1.1.35), encoded by WP_005356931.1.
- 3-Oxodecanoyl-CoA + H+ + NADH <-> (S)-3-Hydroxydecanoyl-CoA + NAD+ in the cytosol. 3-hydroxyacyl-CoA dehydrogenase (3-oxodecanoyl-CoA) (EC 1.1.1.35), no gene assigned.
- (S)-3-Hydroxydecanoyl-CoA + NAD+ -> 3-Oxodecanoyl-CoA + H+ + NADH in the cytosol. 3-hydroxyacyl-CoA dehydrogenase (3-oxodecanoyl-CoA) (EC 1.1.1.35), encoded by WP_005356931.1.
- 3-Oxododecanoyl-CoA + H+ + NADH <-> (S)-3-Hydroxydodecanoyl-CoA + NAD+ in the cytosol. 3-hydroxyacyl-CoA dehydrogenase (3-oxododecanoyl-CoA) (EC 1.1.1.35), no gene assigned.
- (S)-3-Hydroxydodecanoyl-CoA + NAD+ -> 3-Oxododecanoyl-CoA + H+ + NADH in the cytosol. 3-hydroxyacyl-CoA dehydrogenase (3-oxododecanoyl-CoA) (EC 1.1.1.35), encoded by WP_005356931.1.
- 3-Oxotetradecanoyl-CoA + H+ + NADH <-> (S)-3-Hydroxytetradecanoyl-CoA + NAD+ in the cytosol. 3-hydroxyacyl-CoA dehydrogenase (3-oxotetradecanoyl-CoA) (EC 1.1.1.35), no gene assigned.
- (S)-3-Hydroxytetradecanoyl-CoA + NAD+ -> 3-Oxotetradecanoyl-CoA + H+ + NADH in the cytosol. 3-hydroxyacyl-CoA dehydrogenase (3-oxotetradecanoyl-CoA) (EC 1.1.1.35), encoded by WP_005356931.1.
- 3-Oxohexadecanoyl-CoA + H+ + NADH <-> (S)-3-Hydroxyhexadecanoyl-CoA + NAD+ in the cytosol. 3-hydroxyacyl-CoA dehydrogenase (3-oxohexadecanoyl-CoA) (EC 1.1.1.35), no gene assigned.
- (S)-3-Hydroxyhexadecanoyl-CoA + NAD+ -> 3-Oxohexadecanoyl-CoA + H+ + NADH in the cytosol. 3-hydroxyacyl-CoA dehydrogenase (3-oxohexadecanoyl-CoA) (EC 1.1.1.35), encoded by WP_005356931.1.

Genes: WP_005356458.1, WP_005356462.1, WP_005356469.1, WP_005356931.1